8-amino-7-oxononanoate biosynthesis I in an organism or community that the file does not name
Subsystem of Merdicola_sp001915925_corn_gapFilled_adapted (ParkinsonLab/Chicken_microbiome), a genome-scale metabolic model of an organism or community that the file does not name. It holds 33 reactions and 3 genes.

reaction | equation | compartment | EC | gene rule | PMID
rxn05322_c0: Butyryl-[acyl-carrier protein]:malonyl-CoA C-acyltransferase(decarboxylating, oxoacyl- and enoyl-reducing) | H+ + NADH + But-2-enoyl-[acyl-carrier protein] -> NAD + Butyryl-ACP | cytosol | 1.3.1.9 | k141_553_3941_4840 or k141_900_639_1403 | -
rxn05346_c0: butyryl-[acyl-carrier protein]:malonyl-[acyl-carrier-protein] C-acyltransferase (decarboxylating) | H+ + Butyryl-ACP + Malonyl-acyl-carrierprotein- -> CO2 + 3-Oxohexanoyl-[acp] + ACP | cytosol | 2.3.1.180 | k141_553_3941_4840 or k141_690_125_1039 | -
rxn05337_c0: (3R)-3-Hydroxyhexanoyl-[acyl-carrier-protein]:NADP+ oxidoreductase | NADP + D-3-Hydroxyhexanoyl-[acp] <-> H+ + NADPH + 3-Oxohexanoyl-[acp] | cytosol | 2.3.1.85, 2.3.1.86 | k141_553_3941_4840 | -
rxn05324_c0: Dodecanoyl-[acyl-carrier protein]:malonyl-CoA C-acyltransferase(decarboxylating, oxoacyl- and enoyl-reducing) | H+ + NADH + (2E)-Dodecenoyl-[acp] -> NAD + Dodecanoyl-ACP | cytosol | 1.3.1.9 | k141_553_3941_4840 or k141_900_639_1403 | -
rxn05345_c0: dodecanoyl-[acyl-carrier-protein]:malonyl-[acyl-carrier-protein] C-acyltransferase (decarboxylating) | H+ + Dodecanoyl-ACP + Malonyl-acyl-carrierprotein- -> CO2 + 3-oxotetradecanoyl-acp + ACP | cytosol | 2.3.1.180 | k141_553_3941_4840 or k141_690_125_1039 | -
rxn05342_c0: (3R)-3-Hydroxytetradecanoyl-[acyl-carrier-protein]:NADP+ oxidoreductase | NADP + HMA <-> H+ + NADPH + 3-oxotetradecanoyl-acp | cytosol | 2.3.1.85, 2.3.1.86 | k141_553_3941_4840 | -
rxn05330_c0: (3R)-3-Hydroxybutanoyl-[acyl-carrier-protein] hydro-lyase | D-3-Hydroxyhexanoyl-[acp] <-> H2O + (2E)-Hexenoyl-[acp] | cytosol | 2.3.1.85, 2.3.1.86 | k141_553_3941_4840 | -
rxn05326_c0: Hexanoyl-[acyl-carrier protein]:malonyl-CoA C-acyltransferase(decarboxylating, oxoacyl- and enoyl-reducing) | H+ + NADH + (2E)-Hexenoyl-[acp] -> NAD + Hexanoyl-ACP | cytosol | 1.3.1.9 | k141_553_3941_4840 or k141_900_639_1403 | -
rxn05350_c0: hexanoyl-[acyl-carrier protein]:malonyl-[acyl-carrier-protein] C-acyltransferase (decarboxylating) | H+ + Hexanoyl-ACP + Malonyl-acyl-carrierprotein- -> CO2 + 3-oxooctanoyl-acp + ACP | cytosol | 2.3.1.180 | k141_553_3941_4840 or k141_690_125_1039 | -
rxn05341_c0: (3R)-3-Hydroxyoctanoyl-[acyl-carrier-protein]:NADP+ oxidoreductase | NADP + (R)-3-Hydroxyoctanoyl-[acyl-carrier protein] <-> H+ + NADPH + 3-oxooctanoyl-acp | cytosol | 2.3.1.85, 2.3.1.86 | k141_553_3941_4840 | -
rxn05332_c0: (3R)-3-Hydroxypalmitoyl-[acyl-carrier-protein] hydro-lyase | R-3-hydroxypalmitoyl-acyl-carrierprotein- <-> H2O + (2E)-Hexadecenoyl-[acp] | cytosol | 2.3.1.85, 2.3.1.86 | k141_553_3941_4840 | -
rxn05328_c0: Hexadecanoyl-[acyl-carrier protein]:malonyl-CoA C-acyltransferase(decarboxylating, oxoacyl- and enoyl-reducing) | H+ + NADH + (2E)-Hexadecenoyl-[acp] -> NAD + hexadecanoyl-acp | cytosol | 1.3.1.9 | k141_553_3941_4840 or k141_900_639_1403 | -
rxn08392_c0: trans hexadecenoyl-[acp] reductase | H+ + NADH + (2E)-Hexadecenoyl-[acp] -> NAD + Palmitoyl-ACP | cytosol | 1.3.1.9 | k141_900_639_1403 | -
rxn05334_c0: (3R)-3-Hydroxybutanoyl-[acyl-carrier-protein] hydro-lyase | (R)-3-Hydroxyoctanoyl-[acyl-carrier protein] -> H2O + (2E)-Octenoyl-[acp] | cytosol | 2.3.1.85, 2.3.1.86 | k141_553_3941_4840 | -
rxn05325_c0: Octanoyl-[acyl-carrier protein]:malonyl-CoA C-acyltransferase(decarboxylating, oxoacyl- and enoyl-reducing) | H+ + NADH + (2E)-Octenoyl-[acp] -> NAD + Octanoyl-ACP | cytosol | 1.3.1.9 | k141_553_3941_4840 or k141_900_639_1403 | -
rxn05343_c0: Octanoyl-[acyl-carrier protein]:malonyl-[acyl-carrier-protein] C-acyltransferase (decarboxylating) | H+ + Octanoyl-ACP + Malonyl-acyl-carrierprotein- -> CO2 + 3-oxodecanoyl-acp + ACP | cytosol | 2.3.1.180 | k141_553_3941_4840 or k141_690_125_1039 | -
rxn05338_c0: (3R)-3-Hydroxydecanoyl-[acyl-carrier-protein]:NADP+ oxidoreductase | H+ + NADPH + 3-oxodecanoyl-acp -> NADP + (R)-3-Hydroxydecanoyl-[acyl-carrier protein] | cytosol | 2.3.1.85, 2.3.1.86 | k141_553_3941_4840 | -
rxn05333_c0: (3R)-3-Hydroxybutanoyl-[acyl-carrier-protein] hydro-lyase | (R)-3-Hydroxydecanoyl-[acyl-carrier protein] <-> H2O + (2E)-Decenoyl-[acp] | cytosol | 2.3.1.85, 2.3.1.86 | k141_553_3941_4840 | -
rxn05327_c0: Decanoyl-[acyl-carrier protein]:malonyl-CoA C-acyltransferase(decarboxylating, oxoacyl- and enoyl-reducing) | H+ + NADH + (2E)-Decenoyl-[acp] -> NAD + Decanoyl-ACP | cytosol | 1.3.1.9 | k141_553_3941_4840 or k141_900_639_1403 | -
rxn05348_c0: Decanoyl-[acyl-carrier protein]:malonyl-[acyl-carrier-protein] C-acyltransferase (decarboxylating) | H+ + Decanoyl-ACP + Malonyl-acyl-carrierprotein- -> CO2 + 3-oxododecanoyl-acp + ACP | cytosol | 2.3.1.180 | k141_553_3941_4840 or k141_690_125_1039 | -
rxn05340_c0: (3R)-3-Hydroxydodecanoyl-[acyl-carrier-protein]:NADP+ oxidoreductase | NADP + D-3-Hydroxydodecanoyl-[acp] <-> H+ + NADPH + 3-oxododecanoyl-acp | cytosol | 2.3.1.85, 2.3.1.86 | k141_553_3941_4840 | -
rxn05335_c0: (3R)-3-Hydroxypalmitoyl-[acyl-carrier-protein] hydro-lyase | HMA <-> H2O + (2E)-Tetradecenoyl-[acp] | cytosol | 2.3.1.85, 2.3.1.86 | k141_553_3941_4840 | -
rxn05323_c0: Tetradecanoyl-[acyl-carrier protein]:malonyl-CoA C-acyltransferase(decarboxylating, oxoacyl- and enoyl-reducing) | H+ + NADH + (2E)-Tetradecenoyl-[acp] -> NAD + Myristoyl-ACP | cytosol | 1.3.1.9 | k141_553_3941_4840 or k141_900_639_1403 | -
rxn05344_c0: Tetradecanoyl-[acyl-carrier protein]:malonyl-[acyl-carrier-protein] C-acyltransferase (decarboxylating) | H+ + Myristoyl-ACP + Malonyl-acyl-carrierprotein- -> CO2 + 3-oxohexadecanoyl-acp + ACP | cytosol | 2.3.1.180 | k141_553_3941_4840 or k141_690_125_1039 | -
rxn05336_c0: (3R)-3-Hydroxypalmitoyl-[acyl-carrier-protein]:NADP+ oxidoreductase | NADP + R-3-hydroxypalmitoyl-acyl-carrierprotein- <-> H+ + NADPH + 3-oxohexadecanoyl-acp | cytosol | 2.3.1.85, 2.3.1.86 | k141_553_3941_4840 | -
rxn05339_c0: (3R)-3-Hydroxybutanoyl-[acyl-carrier protein]:NADP+ oxidoreductase | NADP + (R)-3-Hydroxybutanoyl-[acyl-carrier protein] <-> H+ + NADPH + Acetoacetyl-ACP | cytosol | 2.3.1.85, 2.3.1.86 | k141_553_3941_4840 | -
rxn05347_c0: Acyl-[acyl-carrier-protein]:malonyl-[acyl-carrier-protein] C-acyltransferase (decarboxylating) | H+ + Malonyl-acyl-carrierprotein- + Acetyl-ACP -> CO2 + Acetoacetyl-ACP + ACP | cytosol | 2.3.1.180 | k141_553_3941_4840 or k141_690_125_1039 | -
rxn05994_c0: acyl-[acyl-carrier-protein]:NAD+ oxidoreductase | H+ + NADH + trans-2,3-Dehydroacyl-[acyl-carrier protein] -> NAD + Acyl-[acyl-carrier protein] | cytosol | 1.3.1.9 | k141_900_639_1403 | -
rxn07579_c0: rxn07579 | H+ + NADH + (2E)-Octadecenoyl-[acp] -> NAD + Stearoyl-[acyl-carrier protein] | cytosol | 1.3.1.9 | k141_900_639_1403 | -
rxn08386_c0: enoyl-[acyl-carrier-protein] reductase (NADH) (n-C12:1) | H+ + NADH + trans-3-cis-5-dodecenoyl-[acyl-carrier protein] <-> NAD + cis-dodec-5-enoyl-[acyl-carrier protein] | cytosol | 1.3.1.9 | k141_900_639_1403 | -
rxn08390_c0: enoyl-[acyl-carrier-protein] reductase (NADH) (n-C14:1) | H+ + NADH + trans-3-cis-7-myristoleoyl-[acyl-carrier protein] <-> NAD + Tetradecenoyl-ACP | cytosol | 1.3.1.9 | k141_900_639_1403 | -
rxn08394_c0: enoyl-[acyl-carrier-protein] reductase (NADH) (n-C16:1) | H+ + NADH + trans-3-cis-9-palmitoleoyl-[acyl-carrier protein] <-> NAD + Hexadecenoyl-ACP | cytosol | 1.3.1.9 | k141_900_639_1403 | -
rxn08398_c0: enoyl-[acyl-carrier-protein] reductase (NADH) (n-C18:1) | H+ + NADH + trans-3-cis-11-vacceoyl-[acyl-carrier protein] <-> NAD + Octadecenoyl-ACP | cytosol | 1.3.1.9 | k141_900_639_1403 | -